Pathway: Amino sugar and nucleotide sugar metabolism - Thermotoga sp. Cell2
KEGG pathway thz00520
Organism: Thermotoga sp. Cell2 (Prokaryotes > Bacteria > Thermotogota > Thermotoga)
Projected from a reference pathway through KEGG orthologs, so not all of it need apply to this organism.
Only part of this genome's gene assignments is listed here.
Class: Metabolism > Glycan biosynthesis and metabolism

## UDP-MurNAc biosynthesis, Fru-6P => UDP-MurNAc (module M00995, complete in this genome)
Step 1: D-Fructose 6-phosphate => D-Glucosamine 6-phosphate. L-Glutamine + D-Fructose 6-phosphate <=> L-Glutamate + D-Glucosamine 6-phosphate (R00768, EC 2.6.1.16). Catalysed by glutamine---fructose-6-phosphate transaminase (isomerizing): CELL2_00605, CELL2_04025.
Step 2: D-Glucosamine 6-phosphate <=> alpha-D-Glucosamine 1-phosphate. alpha-D-Glucosamine 1-phosphate <=> D-Glucosamine 6-phosphate (R02060, EC 5.4.2.10). Catalysed by phosphoglucosamine mutase: glmM (CELL2_03840).
Step 3: alpha-D-Glucosamine 1-phosphate => N-Acetyl-alpha-D-glucosamine 1-phosphate. Acetyl-CoA + alpha-D-Glucosamine 1-phosphate <=> CoA + N-Acetyl-alpha-D-glucosamine 1-phosphate (R05332, EC 2.3.1.157). Catalysed by bifunctional UDP-N-acetylglucosamine pyrophosphorylase / glucosamine-1-phosphate N-acetyltransferase: glmU (CELL2_06120).
Step 4: N-Acetyl-alpha-D-glucosamine 1-phosphate => UDP-N-acetyl-alpha-D-glucosamine. UTP + N-Acetyl-alpha-D-glucosamine 1-phosphate <=> Diphosphate + UDP-N-acetyl-alpha-D-glucosamine (R00416, EC 2.7.7.23). Catalysed by bifunctional UDP-N-acetylglucosamine pyrophosphorylase / glucosamine-1-phosphate N-acetyltransferase: glmU.
Step 5: UDP-N-acetyl-alpha-D-glucosamine => UDP-N-acetyl-3-(1-carboxyvinyl)-D-glucosamine. Phosphoenolpyruvate + UDP-N-acetyl-alpha-D-glucosamine <=> UDP-N-acetyl-3-(1-carboxyvinyl)-D-glucosamine + Orthophosphate (R00660, EC 2.5.1.7). Catalysed by UDP-N-acetylglucosamine 1-carboxyvinyltransferase: CELL2_04230.
Step 6: UDP-N-acetyl-3-(1-carboxyvinyl)-D-glucosamine => UDP-N-acetylmuramate. UDP-N-acetylmuramate + NAD+ <=> UDP-N-acetyl-3-(1-carboxyvinyl)-D-glucosamine + NADH + H+ (R03191, EC 1.3.1.98). Catalysed by UDP-N-acetylmuramate dehydrogenase: murB (CELL2_05675). Alternatively: UDP-N-acetylmuramate + NADP+ <=> UDP-N-acetyl-3-(1-carboxyvinyl)-D-glucosamine + NADPH + H+ (R03192, EC 1.3.1.98). Catalysed by UDP-N-acetylmuramate dehydrogenase: murB.

## GDP-Man biosynthesis, Fru-6P => GDP-Man (module M01000, complete in this genome)
Step 1: D-Fructose 6-phosphate <=> D-Mannose 6-phosphate. D-Mannose 6-phosphate <=> D-Fructose 6-phosphate (R00772, EC 5.3.1.8). Catalysed by mannose-6-phosphate isomerase: CELL2_01005.
Step 2: D-Mannose 6-phosphate <=> D-Mannose 1-phosphate (R01818, EC 5.4.2.8). Catalysed by phosphomannomutase: CELL2_00835.
Step 3: D-Mannose 1-phosphate <=> GDP-mannose. GTP + D-Mannose 1-phosphate <=> Diphosphate + GDP-mannose (R00885, EC 2.7.7.13). Catalysed by mannose-1-phosphate guanylyltransferase: CELL2_08895.

## UDP-Gal biosynthesis, Gal => UDP-Gal (module M00554, complete in this genome)
Step 1: alpha-D-Galactose => alpha-D-Galactose 1-phosphate. ATP + alpha-D-Galactose <=> ADP + alpha-D-Galactose 1-phosphate (R01092, EC 2.7.1.6). Catalysed by galactokinase: CELL2_08130.
Step 2: alpha-D-Galactose 1-phosphate <=> UDP-alpha-D-galactose. UDP-glucose + alpha-D-Galactose 1-phosphate <=> D-Glucose 1-phosphate + UDP-alpha-D-galactose (R00955, EC 2.7.7.12). Catalysed by UDPglucose--hexose-1-phosphate uridylyltransferase: CELL2_00170, CELL2_08125.

## Further reactions
  alpha-D-Glucose => alpha-D-Glucose 6-phosphate. ATP + alpha-D-Glucose <=> ADP + alpha-D-Glucose 6-phosphate (R01786, EC 2.7.1.2). Catalysed by glucokinase: CELL2_06885.
  UDP-glucose => UDP-glucuronate. UDP-glucose + H2O + 2 NAD+ <=> UDP-glucuronate + 2 NADH + 2 H+ (R00286, EC 1.1.1.22). Catalysed by UDPglucose 6-dehydrogenase: CELL2_01590.
  UDP-glucose <=> UDP-alpha-D-galactose (R00291, EC 5.1.3.2). Catalysed by UDP-glucose 4-epimerase: CELL2_02230.
  UDP-N-acetyl-alpha-D-glucosamine <=> UDP-N-acetyl-D-mannosamine (R00420, EC 5.1.3.14). Catalysed by UDP-N-acetylglucosamine 2-epimerase (non-hydrolysing): CELL2_08890.
  N-Acetyl-D-glucosamine 6-phosphate => D-Glucosamine 6-phosphate. N-Acetyl-D-glucosamine 6-phosphate + H2O <=> D-Glucosamine 6-phosphate + Acetate (R02059, EC 3.5.1.25). Catalysed by N-acetylglucosamine-6-phosphate deacetylase: CELL2_00600.
  Chitobiose => N-Acetyl-D-glucosamine. Chitobiose + H2O <=> 2 N-Acetyl-D-glucosamine (R00022, EC 3.2.1.52). Catalysed by beta-N-acetylhexosaminidase: CELL2_00625.
  alpha-D-Glucose 6-phosphate <=> beta-D-Fructose 6-phosphate (R02740, EC 5.3.1.9). Catalysed by glucose-6-phosphate isomerase: CELL2_07290.
  alpha-D-Glucose 6-phosphate <=> D-Fructose 6-phosphate (R13199, EC 5.3.1.9). Catalysed by glucose-6-phosphate isomerase: CELL2_07290.
  D-Glucose 1-phosphate <=> ADP-glucose. ATP + D-Glucose 1-phosphate <=> Diphosphate + ADP-glucose (R00948, EC 2.7.7.27). Catalysed by glucose-1-phosphate adenylyltransferase: glgC (CELL2_03555), CELL2_03560.
  D-Glucose 1-phosphate => dTDP-glucose. dTTP + D-Glucose 1-phosphate <=> Diphosphate + dTDP-glucose (R02328, EC 2.7.7.24). Catalysed by glucose-1-phosphate thymidylyltransferase: CELL2_00350.
  Arabinan => L-Arabinose. Arabinan + H2O <=> Arabinan + L-Arabinose (R01762, EC 3.2.1.55). Catalysed by alpha-L-arabinofuranosidase: CELL2_03350.
  D-Fructose => D-Fructose 6-phosphate. ATP + D-Fructose <=> ADP + D-Fructose 6-phosphate (R00760, EC 2.7.1.4). Catalysed by fructokinase: CELL2_03270.

## Modules complete in this genome
  UDP-Gal biosynthesis, Gal => UDP-Gal (M00554)
  UDP-GlcNAc biosynthesis, prokaryotes, Fru-6P => UDP-GlcNAc (M00909)
  UDP-MurNAc biosynthesis, Fru-6P => UDP-MurNAc (M00995)
  GDP-Man biosynthesis, Fru-6P => GDP-Man (M01000)
